# Biosynthesis of cofactors - Methylorubrum extorquens DM4 (part 1 of 2)
KEGG pathway mdi01240
Organism: Methylorubrum extorquens DM4 (Prokaryotes > Bacteria > Alphaproteobacteria > Methylorubrum)
Genes are placed on KEGG's reference pathway by orthology. The organism may not use every step.
Class: Pathway map

## Pyrimidine ribonucleotide biosynthesis, UMP => UDP/UTP,CDP/CTP (module M00052, complete in this genome)
1) UMP <=> UDP. ATP + UMP <=> ADP + UDP (R00158, EC 2.7.4.22). Catalysed by uridylate kinase: pyrH (METDI2841).
2) UDP <=> UTP. ATP + UDP <=> ADP + UTP (R00156, EC 2.7.4.6). Catalysed by nucleoside-diphosphate kinase: ndk (METDI2778).
3) UTP => CTP. ATP + UTP + Ammonia <=> ADP + Orthophosphate + CTP (R00571, EC 6.3.4.2). Catalysed by CTP synthase: pyrG (METDI5711). Alternatively: ATP + UTP + L-Glutamine + H2O <=> ADP + Orthophosphate + CTP + L-Glutamate (R00573, EC 6.3.4.2). Catalysed by CTP synthase: pyrG.
4) CTP <=> CDP. ATP + CDP <=> ADP + CTP (R00570, EC 2.7.4.6). Catalysed by nucleoside-diphosphate kinase: ndk.

## NAD biosynthesis, aspartate => quinolinate => NAD (module M00115, complete in this genome)
1) L-Aspartate => Iminoaspartate. L-Aspartate + Oxygen <=> Iminoaspartate + Hydrogen peroxide (R00481, EC 1.4.3.16). Catalysed by L-aspartate oxidase: METDI3402.
2) Iminoaspartate => Quinolinate. Quinolinate + 2 H2O + Orthophosphate <=> Iminoaspartate + Glycerone phosphate (R04292, EC 2.5.1.72). Catalysed by quinolinate synthase: METDI3401.
3) Quinolinate => Nicotinate D-ribonucleotide. Nicotinate D-ribonucleotide + Diphosphate + CO2 <=> Quinolinate + 5-Phospho-alpha-D-ribose 1-diphosphate (R03348, EC 2.4.2.19). Catalysed by nicotinate-nucleotide pyrophosphorylase (carboxylating): nadC (METDI3403).
4) Nicotinate D-ribonucleotide => Deamino-NAD+. ATP + Nicotinate D-ribonucleotide <=> Diphosphate + Deamino-NAD+ (R03005, EC 2.7.7.18). Catalysed by nicotinate-nucleotide adenylyltransferase: nadD (METDI3637).
5) Deamino-NAD+ => NAD+. ATP + Deamino-NAD+ + L-Glutamine + H2O <=> AMP + Diphosphate + NAD+ + L-Glutamate (R00257, EC 6.3.5.1). Catalysed by NAD+ synthase (glutamine-hydrolysing): nadE (METDI5029).

## Coenzyme A biosynthesis, pantothenate => CoA (module M00120, complete in this genome)
1) Pantothenate => D-4'-Phosphopantothenate. ATP + Pantothenate <=> ADP + D-4'-Phosphopantothenate (R03018, EC 2.7.1.33). Catalysed by type I pantothenate kinase: coaA (METDI3284).
2) D-4'-Phosphopantothenate => (R)-4'-Phosphopantothenoyl-L-cysteine. CTP + D-4'-Phosphopantothenate + L-Cysteine <=> CMP + Diphosphate + (R)-4'-Phosphopantothenoyl-L-cysteine (R04231, EC 6.3.2.5). Catalysed by phosphopantothenoylcysteine decarboxylase / phosphopantothenate---cysteine ligase: coaBC (METDI4917).
3) (R)-4'-Phosphopantothenoyl-L-cysteine => Pantetheine 4'-phosphate. (R)-4'-Phosphopantothenoyl-L-cysteine <=> Pantetheine 4'-phosphate + CO2 (R03269, EC 4.1.1.36). Catalysed by phosphopantothenoylcysteine decarboxylase / phosphopantothenate---cysteine ligase: coaBC.
4) Pantetheine 4'-phosphate => Dephospho-CoA. ATP + Pantetheine 4'-phosphate <=> Diphosphate + Dephospho-CoA (R03035, EC 2.7.7.3). Catalysed by pantetheine-phosphate adenylyltransferase: coaD (METDI5619).
5) Dephospho-CoA => CoA. ATP + Dephospho-CoA <=> ADP + CoA (R00130, EC 2.7.1.24). Catalysed by dephospho-CoA kinase: coaE (METDI2149).

## Biotin biosynthesis, pimeloyl-ACP/CoA => biotin (module M00123, complete in this genome)
1) Pimeloyl-[acyl-carrier protein] => 8-Amino-7-oxononanoate. Pimeloyl-[acyl-carrier protein] + L-Alanine <=> 8-Amino-7-oxononanoate + Acyl-carrier protein + CO2 (R10124, EC 2.3.1.47). Catalysed by 8-amino-7-oxononanoate synthase: bioF (METDI0994), rkpG (METDI2707).
2) New starting compound: Pimeloyl-CoA => 8-Amino-7-oxononanoate. Pimeloyl-CoA + L-Alanine <=> 8-Amino-7-oxononanoate + CoA + CO2 (R03210, EC 2.3.1.47). Catalysed by 8-amino-7-oxononanoate synthase: bioF, rkpG.
3) 8-Amino-7-oxononanoate => 7,8-Diaminononanoate. S-Adenosyl-L-methionine + 8-Amino-7-oxononanoate <=> S-Adenosyl-4-methylthio-2-oxobutanoate + 7,8-Diaminononanoate (R03231, EC 2.6.1.62). Catalysed by adenosylmethionine---8-amino-7-oxononanoate aminotransferase: bioA (METDI0989), METDI2670.
4) 7,8-Diaminononanoate => Dethiobiotin. ATP + 7,8-Diaminononanoate + CO2 <=> ADP + Orthophosphate + Dethiobiotin (R03182, EC 6.3.3.3). Catalysed by dethiobiotin synthetase: bioD (METDI2671), bioD (METDI3114).
5) Dethiobiotin => Biotin. Dethiobiotin + Sulfur donor + 2 S-Adenosyl-L-methionine + 2 e- + 2 H+ <=> Biotin + 2 L-Methionine + 2 5'-Deoxyadenosine (R01078, EC 2.8.1.6). Catalysed by biotin synthase: bioB (METDI5000).

## Molybdenum cofactor biosynthesis, GTP => molybdenum cofactor (module M00880, complete in this genome)
1) GTP => (8S)-3',8-Cyclo-7,8-dihydroguanosine 5'-triphosphate. GTP + S-Adenosyl-L-methionine + Reduced acceptor <=> (8S)-3',8-Cyclo-7,8-dihydroguanosine 5'-triphosphate + 5'-Deoxyadenosine + L-Methionine + Acceptor (R09394, EC 4.1.99.22). Catalysed by GTP 3',8-cyclase: moaA (METDI3409).
2) (8S)-3',8-Cyclo-7,8-dihydroguanosine 5'-triphosphate => Precursor Z. (8S)-3',8-Cyclo-7,8-dihydroguanosine 5'-triphosphate + H2O <=> Precursor Z + Diphosphate (R11372, EC 4.6.1.17). Catalysed by cyclic pyranopterin monophosphate synthase: moaC (METDI5724).
3) Precursor Z => Molybdopterin. Precursor Z + 2 Thiocarboxy-[sulfur-carrier protein] <=> Molybdopterin + 2 Sulfur-carrier protein (R09395, EC 2.8.1.12). Catalysed by molybdopterin synthase catalytic subunit: moaE (METDI2169).
4) Molybdopterin => Adenylated molybdopterin. ATP + Molybdopterin <=> Diphosphate + Adenylated molybdopterin (R09726, EC 2.7.7.75). Catalysed by molybdopterin adenylyltransferase: moaB (METDI1143).
5) Adenylated molybdopterin => Molybdoenzyme molybdenum cofactor. Adenylated molybdopterin + Molybdate <=> Molybdoenzyme molybdenum cofactor + AMP + H2O (R09735, EC 2.10.1.1). Catalysed by molybdopterin molybdotransferase: METDI3613, METDI3614, METDI3616, METDI5725.

## Adenine ribonucleotide biosynthesis, IMP => ADP,ATP (module M00049, complete in this genome)
1) IMP => N6-(1,2-Dicarboxyethyl)-AMP. GTP + IMP + L-Aspartate <=> GDP + Orthophosphate + N6-(1,2-Dicarboxyethyl)-AMP (R01135, EC 6.3.4.4). Catalysed by adenylosuccinate synthase: purA (METDI1147).
2) N6-(1,2-Dicarboxyethyl)-AMP => AMP. N6-(1,2-Dicarboxyethyl)-AMP <=> Fumarate + AMP (R01083, EC 4.3.2.2). Catalysed by adenylosuccinate lyase: purB (METDI1144).
3) AMP => ADP. ATP + AMP <=> 2 ADP (R00127, EC 2.7.4.3). Catalysed by adenylate kinase: adk (METDI2953).
4) ADP => ATP. ATP + NDP <=> ADP + Nucleoside triphosphate (R00331, EC 2.7.4.6). Catalysed by nucleoside-diphosphate kinase: ndk.

## C1-unit interconversion, prokaryotes (module M00140, complete in this genome)
1) Tetrahydrofolate => 5,10-Methylenetetrahydrofolate. 5,10-Methylenetetrahydrofolate + Glycine + H2O <=> Tetrahydrofolate + L-Serine (R00945, EC 2.1.2.1). Catalysed by glycine hydroxymethyltransferase: glyA (METDI3959).
2) 5,10-Methylenetetrahydrofolate <=> 5,10-Methenyltetrahydrofolate. 5,10-Methylenetetrahydrofolate + NADP+ <=> 5,10-Methenyltetrahydrofolate + NADPH (R01220, EC 1.5.1.5). Catalysed by methylenetetrahydrofolate/methylenetetrahydromethanopterin dehydrogenase (NADP+): mtdA (METDI2480).
3) 5,10-Methenyltetrahydrofolate <=> 10-Formyltetrahydrofolate. 5,10-Methenyltetrahydrofolate + H2O <=> 10-Formyltetrahydrofolate + H+ (R01655, EC 3.5.4.9). Catalysed by methenyltetrahydrofolate cyclohydrolase: fch (METDI2481).
4) 10-Formyltetrahydrofolate => Tetrahydrofolate. Tetrahydrofolate + Formate + ATP <=> ADP + Orthophosphate + 10-Formyltetrahydrofolate (R00943, EC 6.3.4.3). Catalysed by formate--tetrahydrofolate ligase: ftfL (METDI0483).

## Lipoic acid biosynthesis, plants and bacteria, octanoyl-ACP => dihydrolipoyl-E2/H (module M00881, complete in this genome)
1) Octanoyl-[acp] => [Lipoyl-carrier protein E2]-N6-octanoyl-L-lysine. Octanoyl-[acp] + Lipoyl-carrier protein E2 <=> [Lipoyl-carrier protein E2]-N6-octanoyl-L-lysine + Acyl-carrier protein (R12427, EC 2.3.1.181). Catalysed by lipoyl(octanoyl) transferase: lipB (METDI5214).
2) [Lipoyl-carrier protein E2]-N6-octanoyl-L-lysine => Enzyme N6-(dihydrolipoyl)lysine. [Lipoyl-carrier protein E2]-N6-octanoyl-L-lysine + [Fe-S] cluster scaffold protein carrying a [4Fe-4S]2+ cluster + 2 S-Adenosyl-L-methionine + 2 Reduced [2Fe-2S] ferredoxin + 8 H+ <=> Enzyme N6-(dihydrolipoyl)lysine + [Fe-S] cluster scaffold protein + 2 Hydrogen sulfide + 4 Fe2+ + 2 L-Methionine + 2 5'-Deoxyadenosine + 2 Oxidized [2Fe-2S] ferredoxin (R12423, EC 2.8.1.8). Catalysed by lipoyl synthase: lipA (METDI3566).
3) From the substrate of step 1: Octanoyl-[acp] => [Glycine cleavage system H]-N6-octanoyl-L-lysine. Octanoyl-[acp] + Glycine cleavage system H <=> [Glycine cleavage system H]-N6-octanoyl-L-lysine + Acyl-carrier protein (R12428, EC 2.3.1.181). Catalysed by lipoyl(octanoyl) transferase: lipB.
4) [Glycine cleavage system H]-N6-octanoyl-L-lysine => Dihydrolipoylprotein. [Glycine cleavage system H]-N6-octanoyl-L-lysine + [Fe-S] cluster scaffold protein carrying a [4Fe-4S]2+ cluster + 2 S-Adenosyl-L-methionine + 2 Reduced [2Fe-2S] ferredoxin + 8 H+ <=> Dihydrolipoylprotein + [Fe-S] cluster scaffold protein + 2 Hydrogen sulfide + 4 Fe2+ + 2 L-Methionine + 2 5'-Deoxyadenosine + 2 Oxidized [2Fe-2S] ferredoxin (R12424, EC 2.8.1.8). Catalysed by lipoyl synthase: lipA.

## Glutathione biosynthesis, glutamate => glutathione (module M00118, complete in this genome)
1) L-Glutamate => gamma-L-Glutamyl-L-cysteine. ATP + L-Glutamate + L-Cysteine <=> ADP + Orthophosphate + gamma-L-Glutamyl-L-cysteine (R00894, EC 6.3.2.2). Catalysed by glutamate---cysteine ligase: gshA (METDI1043).
2) gamma-L-Glutamyl-L-cysteine => Glutathione. ATP + gamma-L-Glutamyl-L-cysteine + Glycine <=> ADP + Orthophosphate + Glutathione (R00497, EC 6.3.2.3). Catalysed by glutathione synthase: gshB (METDI1084).

## Cobalamin biosynthesis, aerobic, uroporphyrinogen III => precorrin 2 => cobyrinate a,c-diamide (module M00925, partly present)
1) Uroporphyrinogen III => Precorrin 2. 2 S-Adenosyl-L-methionine + Uroporphyrinogen III <=> 2 S-Adenosyl-L-homocysteine + Precorrin 2 (R03194, EC 2.1.1.107). Catalysed by uroporphyrin-III C-methyltransferase / precorrin-2 dehydrogenase / sirohydrochlorin ferrochelatase: cysG (METDI4011).
2) Precorrin 2 => Precorrin 3A. S-Adenosyl-L-methionine + Precorrin 2 <=> S-Adenosyl-L-homocysteine + Precorrin 3A + H+ (R03948, EC 2.1.1.130). Catalysed by precorrin-2/cobalt-factor-2 C20-methyltransferase: cobI (METDI2097).
3) Precorrin 3A => Precorrin 3B. Precorrin 3A + Oxygen + NADH + H+ <=> Precorrin 3B + NAD+ + H2O (R05217, EC 1.14.13.83). Catalysed by precorrin-3B synthase: cobG (METDI2099).
4) Precorrin 3B => Precorrin 4. S-Adenosyl-L-methionine + Precorrin 3B <=> S-Adenosyl-L-homocysteine + Precorrin 4 (R05180, EC 2.1.1.131). Catalysed by precorrin-3B C17-methyltransferase / cobalt-factor III methyltransferase: cobJ (METDI2096).
5) Precorrin 4 => Precorrin 5. S-Adenosyl-L-methionine + Precorrin 4 <=> S-Adenosyl-L-homocysteine + Precorrin 5 (R05181, EC 2.1.1.133). Catalysed by precorrin-4/cobalt-precorrin-4 C11-methyltransferase: cobM (METDI1518).
6) Precorrin 5 => Precorrin 6X. Precorrin 6X + Acetate + S-Adenosyl-L-homocysteine <=> Precorrin 5 + S-Adenosyl-L-methionine + H2O (R05219, EC 2.1.1.152). Catalysed by precorrin-6A synthase: cobF (METDI4188).
7) Precorrin 6X => Precorrin 6Y. Precorrin 6Y + NADP+ <=> Precorrin 6X + NADPH + H+ (R05150, EC 1.3.1.54). Catalysed by precorrin-6A/cobalt-precorrin-6A reductase: cobK (METDI5775).
8) Precorrin 6Y => Precorrin 8X. 2 S-Adenosyl-L-methionine + Precorrin 6Y <=> 2 S-Adenosyl-L-homocysteine + Precorrin 8X + CO2 (R05149, EC 2.1.1.132). Catalysed by precorrin-6B C5,15-methyltransferase / cobalt-precorrin-6B C5,C15-methyltransferase: cobL (METDI1513).
9) Precorrin 8X <=> Hydrogenobyrinate (R05177, EC 5.4.99.61). Catalysed by precorrin-8X/cobalt-precorrin-8 methylmutase: cobH (METDI2098).
10) Hydrogenobyrinate => Hydrogenobyrinate a,c diamide. Hydrogenobyrinate + 2 L-Glutamine + 2 ATP + 2 H2O <=> Hydrogenobyrinate a,c diamide + 2 Orthophosphate + 2 L-Glutamate + 2 ADP (R05224, EC 6.3.5.9). Catalysed by cobyrinic acid a,c-diamide synthase: cobB (METDI1519).
11) Hydrogenobyrinate a,c diamide => Cob(II)yrinate a,c diamide. Hydrogenobyrinate a,c diamide + Cobalt ion + ATP + H2O <=> Cob(II)yrinate a,c diamide + Orthophosphate + ADP + H+ (R05227, EC 6.6.1.2). Catalysed by cobaltochelatase CobN: METDI2100; cobaltochelatase CobS: cobS (METDI4018); cobaltochelatase CobT: cobT (METDI4017).

## Cobalamin biosynthesis, anaerobic, uroporphyrinogen III => sirohydrochlorin => cobyrinate a,c-diamide (module M00924, partly present)
1) Uroporphyrinogen III => Precorrin 2. Reaction R03194 (cysG), as in step 1 of module M00925.
2) Precorrin 2 => Sirohydrochlorin. Precorrin 2 + NAD+ <=> Sirohydrochlorin + NADH + H+ (R03947, EC 1.3.1.76). Catalysed by uroporphyrin-III C-methyltransferase / precorrin-2 dehydrogenase / sirohydrochlorin ferrochelatase: cysG.
3) Sirohydrochlorin => Cobalt-sirohydrochlorin. Reaction R05807. No gene is listed for this step.
4) Cobalt-sirohydrochlorin => Cobalt-factor III. Cobalt-sirohydrochlorin + S-Adenosyl-L-methionine <=> Cobalt-factor III + S-Adenosyl-L-homocysteine (R05808, EC 2.1.1.151). Catalysed by precorrin-2/cobalt-factor-2 C20-methyltransferase: cobI.
5) Cobalt-factor III => Cobalt-precorrin 4. S-Adenosyl-L-methionine + Cobalt-factor III + Reduced acceptor <=> S-Adenosyl-L-homocysteine + Cobalt-precorrin 4 + Acceptor (R11580, EC 2.1.1.272). Catalysed by precorrin-3B C17-methyltransferase / cobalt-factor III methyltransferase: cobJ.
6) Cobalt-precorrin 4 => Cobalt-precorrin 5A. Cobalt-precorrin 4 + S-Adenosyl-L-methionine <=> Cobalt-precorrin 5A + S-Adenosyl-L-homocysteine (R05810, EC 2.1.1.271). Catalysed by precorrin-4/cobalt-precorrin-4 C11-methyltransferase: cobM.
7) Cobalt-precorrin 5A => Cobalt-precorrin 5B. Cobalt-precorrin 5A + H2O <=> Cobalt-precorrin 5B + Acetaldehyde (R07772, EC 3.7.1.12). Catalysed by cobalt-precorrin 5A hydrolase: METDI1514.
8) Cobalt-precorrin 5B => Cobalt-precorrin 6. Reaction R07773. No gene is listed for this step.
9) Cobalt-precorrin 6 => Cobalt-dihydro-precorrin 6. Cobalt-precorrin 6 + NADH + H+ <=> Cobalt-dihydro-precorrin 6 + NAD+ (R05812, EC 1.3.1.106). Catalysed by precorrin-6A/cobalt-precorrin-6A reductase: cobK.
10) Cobalt-dihydro-precorrin 6 => Cobalt-precorrin 7. Cobalt-dihydro-precorrin 6 + S-Adenosyl-L-methionine <=> Cobalt-precorrin 7 + S-Adenosyl-L-homocysteine + CO2 (R07774, EC 2.1.1.196). Catalysed by precorrin-6B C5,15-methyltransferase / cobalt-precorrin-6B C5,C15-methyltransferase: cobL.
11) Cobalt-precorrin 7 => Cobalt-precorrin 8. Cobalt-precorrin 7 + S-Adenosyl-L-methionine <=> Cobalt-precorrin 8 + S-Adenosyl-L-homocysteine (R07775, EC 2.1.1.289). Catalysed by precorrin-6B C5,15-methyltransferase / cobalt-precorrin-6B C5,C15-methyltransferase: cobL.
12) Cobalt-precorrin 8 <=> Cobyrinate (R05814, EC 5.4.99.60). Catalysed by precorrin-8X/cobalt-precorrin-8 methylmutase: cobH.
13) Cobyrinate => Cob(II)yrinate a,c diamide. Cobyrinate + 2 L-Glutamine + 2 ATP + 2 H2O <=> Cob(II)yrinate a,c diamide + 2 L-Glutamate + 2 ADP + 2 Orthophosphate (R05815, EC 6.3.5.11). Catalysed by cobyrinic acid a,c-diamide synthase: cobB.

## Cobalamin biosynthesis, cobyrinate a,c-diamide => cobalamin (module M00122, partly present)
1) Cob(II)yrinate a,c diamide => Adenosyl cobyrinate a,c diamide. 2 ATP + 2 Cob(II)yrinate a,c diamide + [Reduced NADPH---hemoprotein reductase] <=> 2 Triphosphate + 2 Adenosyl cobyrinate a,c diamide + [Oxidized NADPH---hemoprotein reductase] (R12184, EC 2.5.1.17). Catalysed by cob(I)alamin adenosyltransferase: meaD (METDI2206); cob(I)alamin adenosyltransferase: cobA (METDI2109).
2) Adenosyl cobyrinate a,c diamide => Adenosyl cobyrinate hexaamide. Adenosyl cobyrinate a,c diamide + 4 L-Glutamine + 4 ATP + 4 H2O <=> Adenosyl cobyrinate hexaamide + 4 L-Glutamate + 4 Orthophosphate + 4 ADP (R05225, EC 6.3.5.10). Catalysed by adenosylcobyric acid synthase: cobQ1 (METDI5776).
3) Adenosyl cobyrinate hexaamide => Adenosyl cobinamide. ATP + Adenosyl cobyrinate hexaamide + (R)-1-Aminopropan-2-ol <=> ADP + Orthophosphate + Adenosyl cobinamide (R07302, EC 6.3.1.10). Catalysed by cobalamin biosynthesis protein CobC: cobC (METDI5778); adenosylcobinamide-phosphate synthase: cobD (METDI5777).
4) Adenosyl cobinamide => Adenosyl cobinamide phosphate. Adenosyl cobinamide + ATP <=> Adenosyl cobinamide phosphate + ADP (R05221, EC 2.7.1.156). Catalysed by adenosylcobinamide kinase / adenosylcobinamide-phosphate guanylyltransferase: cobP (METDI2108). Alternatively: Adenosyl cobinamide + GTP <=> Adenosyl cobinamide phosphate + GDP (R06558, EC 2.7.1.156). Catalysed by adenosylcobinamide kinase / adenosylcobinamide-phosphate guanylyltransferase: cobP.
  Alternative to steps 3-4: Adenosyl cobyrinate hexaamide => Adenosyl cobinamide phosphate. Adenosyl cobyrinate hexaamide + D-1-Aminopropan-2-ol O-phosphate + ATP <=> Adenosyl cobinamide phosphate + ADP + Orthophosphate (R06529, EC 6.3.1.10). Catalysed by cobalamin biosynthesis protein CobC: cobC; adenosylcobinamide-phosphate synthase: cobD.
5) Adenosyl cobinamide phosphate => Adenosine-GDP-cobinamide. Adenosyl cobinamide phosphate + GTP <=> Adenosine-GDP-cobinamide + Diphosphate (R05222, EC 2.7.7.62). Catalysed by adenosylcobinamide kinase / adenosylcobinamide-phosphate guanylyltransferase: cobP.
6) New starting compound: Dimethylbenzimidazole => N1-(5-Phospho-alpha-D-ribosyl)-5,6-dimethylbenzimidazole. Nicotinate D-ribonucleotide + Dimethylbenzimidazole <=> Nicotinate + N1-(5-Phospho-alpha-D-ribosyl)-5,6-dimethylbenzimidazole + H+ (R04148, EC 2.4.2.21). Catalysed by nicotinate-nucleotide--dimethylbenzimidazole phosphoribosyltransferase: cobT (METDI1054).
7) N1-(5-Phospho-alpha-D-ribosyl)-5,6-dimethylbenzimidazole => alpha-Ribazole. Reaction R04594. No gene is listed for this step.
8) Adenosine-GDP-cobinamide + alpha-Ribazole => Cobamide coenzyme. Cobamide coenzyme + GMP <=> Adenosine-GDP-cobinamide + alpha-Ribazole (R05223, EC 2.7.8.26). Catalysed by adenosylcobinamide-GDP ribazoletransferase: cobS (METDI1053).

## Riboflavin biosynthesis, plants and bacteria, GTP => riboflavin/FMN/FAD (module M00125, partly present)
1) GTP => 2,5-Diamino-6-(5-phospho-D-ribosylamino)pyrimidin-4(3H)-one. GTP + 4 H2O <=> Formate + 2,5-Diamino-6-(5-phospho-D-ribosylamino)pyrimidin-4(3H)-one + 2 Orthophosphate (R00425, EC 3.5.4.25). Catalysed by 3,4-dihydroxy 2-butanone 4-phosphate synthase / GTP cyclohydrolase II: ribAB (METDI3762).
2) 2,5-Diamino-6-(5-phospho-D-ribosylamino)pyrimidin-4(3H)-one => 5-Amino-6-(5'-phosphoribosylamino)uracil. 2,5-Diamino-6-(5-phospho-D-ribosylamino)pyrimidin-4(3H)-one + H2O <=> 5-Amino-6-(5'-phosphoribosylamino)uracil + Ammonia (R03459, EC 3.5.4.26). Catalysed by diaminohydroxyphosphoribosylaminopyrimidine deaminase / 5-amino-6-(5-phosphoribosylamino)uracil reductase: ribD (METDI3956).
3) 5-Amino-6-(5'-phosphoribosylamino)uracil => 5-Amino-6-(5'-phospho-D-ribitylamino)uracil. 5-Amino-6-(5'-phospho-D-ribitylamino)uracil + NADP+ <=> 5-Amino-6-(5'-phosphoribosylamino)uracil + NADPH + H+ (R03458, EC 1.1.1.193). Catalysed by diaminohydroxyphosphoribosylaminopyrimidine deaminase / 5-amino-6-(5-phosphoribosylamino)uracil reductase: ribD.
4) 5-Amino-6-(5'-phospho-D-ribitylamino)uracil => 5-Amino-6-(1-D-ribitylamino)uracil. Reaction R07280. No gene is listed for this step.
5) New starting compound: D-Ribulose 5-phosphate => L-3,4-Dihydroxybutan-2-one 4-phosphate. D-Ribulose 5-phosphate <=> L-3,4-Dihydroxybutan-2-one 4-phosphate + Formate (R07281, EC 4.1.99.12). Catalysed by 3,4-dihydroxy 2-butanone 4-phosphate synthase / GTP cyclohydrolase II: ribAB.
6) 5-Amino-6-(1-D-ribitylamino)uracil + L-3,4-Dihydroxybutan-2-one 4-phosphate => 6,7-Dimethyl-8-(D-ribityl)lumazine. 5-Amino-6-(1-D-ribitylamino)uracil + L-3,4-Dihydroxybutan-2-one 4-phosphate <=> 6,7-Dimethyl-8-(D-ribityl)lumazine + 2 H2O + Orthophosphate (R04457, EC 2.5.1.78). Catalysed by 6,7-dimethyl-8-ribityllumazine synthase: ribE (METDI3950).
7) 6,7-Dimethyl-8-(D-ribityl)lumazine => Riboflavin. 2 6,7-Dimethyl-8-(D-ribityl)lumazine <=> Riboflavin + 5-Amino-6-(1-D-ribitylamino)uracil (R00066, EC 2.5.1.9). Catalysed by riboflavin synthase: ribE (METDI3955).
8) Riboflavin => FMN. ATP + Riboflavin <=> ADP + FMN (R00549, EC 2.7.1.26). Catalysed by riboflavin kinase / FMN adenylyltransferase: ribF (METDI0490).
9) FMN => FAD. ATP + FMN <=> Diphosphate + FAD (R00161, EC 2.7.7.2). Catalysed by riboflavin kinase / FMN adenylyltransferase: ribF.

## Heme biosynthesis, plants and bacteria, glutamate => heme (module M00121, partly present)
1) L-Glutamate => L-Glutamyl-tRNA(Glu). tRNA(Glu) + L-Glutamate + ATP <=> L-Glutamyl-tRNA(Glu) + Diphosphate + AMP (R05578, EC 6.1.1.17). Catalysed by glutamyl-tRNA synthetase: gltX (METDI5734), gltX (METDI5807).
2) L-Glutamyl-tRNA(Glu) => (S)-4-Amino-5-oxopentanoate. Reaction R04109. No gene is listed for this step.
3) (S)-4-Amino-5-oxopentanoate => 5-Aminolevulinate. Reaction R02272. No gene is listed for this step.
4) 5-Aminolevulinate => Porphobilinogen. 2 5-Aminolevulinate <=> Porphobilinogen + 2 H2O (R00036, EC 4.2.1.24). Catalysed by porphobilinogen synthase: hemB (METDI5242).
5) Porphobilinogen => Hydroxymethylbilane. 4 Porphobilinogen + H2O <=> Hydroxymethylbilane + 4 Ammonia (R00084, EC 2.5.1.61). Catalysed by hydroxymethylbilane synthase: hemC (METDI5906).
6) Hydroxymethylbilane => Uroporphyrinogen III. Hydroxymethylbilane <=> Uroporphyrinogen III + H2O (R03165, EC 4.2.1.75). Catalysed by uroporphyrinogen-III synthase: METDI0835.
7) Uroporphyrinogen III => Coproporphyrinogen III. Uroporphyrinogen III <=> Coproporphyrinogen III + 4 CO2 (R03197, EC 4.1.1.37). Catalysed by uroporphyrinogen decarboxylase: hemE (METDI2155).
8) Coproporphyrinogen III => Protoporphyrinogen IX. Coproporphyrinogen III + Oxygen <=> Protoporphyrinogen IX + 2 CO2 + 2 H2O (R03220, EC 1.3.3.3). Catalysed by coproporphyrinogen III oxidase: hemF (METDI0653).
9) Protoporphyrinogen IX => Protoporphyrin. Protoporphyrinogen IX + 3 Acceptor <=> Protoporphyrin + 3 Reduced acceptor (R12605, EC 1.3.99.-). Catalysed by protoporphyrinogen IX oxidase: conserved hypothetical protein (METDI2157).
10) Protoporphyrin => Heme. Protoporphyrin + Fe2+ <=> Heme + 2 H+ (R00310, EC 4.98.1.1). Catalysed by protoporphyrin/coproporphyrin ferrochelatase: hemH (METDI2134).

## Pimeloyl-ACP biosynthesis, BioC-BioH pathway, malonyl-ACP => pimeloyl-ACP (module M00572, partly present)
1) Malonyl-[acyl-carrier protein] => Malonyl-[acp] methyl ester. Reaction R09543. No gene is listed for this step.
2) Malonyl-[acp] methyl ester => 3-Ketoglutaryl-[acp] methyl ester. Malonyl-[acp] methyl ester + Malonyl-[acyl-carrier protein] <=> 3-Ketoglutaryl-[acp] methyl ester + CO2 + Acyl-carrier protein (R10115, EC 2.3.1.179, 2.3.1.41). Catalysed by 3-oxoacyl-[acyl-carrier-protein] synthase I: fabB (METDI0495); 3-oxoacyl-[acyl-carrier-protein] synthase II: fabF (METDI0531), METDI5596, METDI5597.
3) 3-Ketoglutaryl-[acp] methyl ester => 3-Hydroxyglutaryl-[acp] methyl ester. 3-Ketoglutaryl-[acp] methyl ester + NADPH + H+ <=> 3-Hydroxyglutaryl-[acp] methyl ester + NADP+ (R10116, EC 1.1.1.100). Catalysed by 3-oxoacyl-[acyl-carrier protein] reductase: METDI0165, fabG (METDI0528), METDI4223, METDI5595, METDI5644.
4) 3-Hydroxyglutaryl-[acp] methyl ester => Enoylglutaryl-[acp] methyl ester. 3-Hydroxyglutaryl-[acp] methyl ester <=> Enoylglutaryl-[acp] methyl ester + H2O (R10117, EC 4.2.1.59). Catalysed by 3-hydroxyacyl-[acyl-carrier-protein] dehydratase: METDI5598, fabZ (METDI5728).
